Pathway: Biosynthesis of secondary metabolites - Helicobacter pylori ELS37 (part 1 of 2)
KEGG pathway hpe01110
Organism: Helicobacter pylori ELS37 (Prokaryotes > Bacteria > Campylobacterota > Helicobacter)
Genes are placed on KEGG's reference pathway by orthology. The organism may not use every step.
Class: Pathway map

Heme biosynthesis, plants and bacteria, glutamate => heme (module M00121, complete in this genome)
1. L-Glutamate <=> L-Glutamyl-tRNA(Glu). tRNA(Glu) + L-Glutamate + ATP <=> L-Glutamyl-tRNA(Glu) + Diphosphate + AMP (R05578, EC 6.1.1.17). Catalysed by glutamyl-tRNA synthetase: HPELS_03320, gltX (HPELS_04480).
2. L-Glutamyl-tRNA(Glu) <=> (S)-4-Amino-5-oxopentanoate. L-Glutamyl-tRNA(Glu) + NADPH + H+ <=> (S)-4-Amino-5-oxopentanoate + tRNA(Glu) + NADP+ (R04109, EC 1.2.1.70). Catalysed by glutamyl-tRNA reductase: hemA (HPELS_05560).
3. (S)-4-Amino-5-oxopentanoate <=> 5-Aminolevulinate. 5-Aminolevulinate <=> (S)-4-Amino-5-oxopentanoate (R02272, EC 5.4.3.8). Catalysed by glutamate-1-semialdehyde 2,1-aminomutase: HPELS_05200.
4. 5-Aminolevulinate <=> Porphobilinogen. 2 5-Aminolevulinate <=> Porphobilinogen + 2 H2O (R00036, EC 4.2.1.24). Catalysed by porphobilinogen synthase: HPELS_00825.
5. Porphobilinogen <=> Hydroxymethylbilane. 4 Porphobilinogen + H2O <=> Hydroxymethylbilane + 4 Ammonia (R00084, EC 2.5.1.61). Catalysed by hydroxymethylbilane synthase: hemC (HPELS_05570).
6. Hydroxymethylbilane <=> Uroporphyrinogen III. Hydroxymethylbilane <=> Uroporphyrinogen III + H2O (R03165, EC 4.2.1.75). Catalysed by uroporphyrinogen-III synthase: hemD (HPELS_06350).
7. Uroporphyrinogen III <=> Coproporphyrinogen III. Uroporphyrinogen III <=> Coproporphyrinogen III + 4 CO2 (R03197, EC 4.1.1.37). Catalysed by uroporphyrinogen decarboxylase: hemE (HPELS_03540).
8. Coproporphyrinogen III <=> Protoporphyrinogen IX. Coproporphyrinogen III + 2 S-Adenosyl-L-methionine <=> Protoporphyrinogen IX + 2 CO2 + 2 L-Methionine + 2 5'-Deoxyadenosine (R06895, EC 1.3.98.3). Catalysed by oxygen-independent coproporphyrinogen III oxidase: HPELS_03205.
9. Protoporphyrinogen IX => Protoporphyrin. Protoporphyrinogen IX + 3 Acceptor <=> Protoporphyrin + 3 Reduced acceptor (R12605, EC 1.3.99.-). Catalysed by protoporphyrinogen IX oxidase: HPELS_07650.
10. Protoporphyrin <=> Heme. Protoporphyrin + Fe2+ <=> Heme + 2 H+ (R00310, EC 4.98.1.1). Catalysed by protoporphyrin/coproporphyrin ferrochelatase: hemH (HPELS_01300).

Shikimate pathway, phosphoenolpyruvate + erythrose-4P => chorismate (module M00022, complete in this genome)
1. Phosphoenolpyruvate + D-Erythrose 4-phosphate <=> 2-Dehydro-3-deoxy-D-arabino-heptonate 7-phosphate. Phosphoenolpyruvate + D-Erythrose 4-phosphate + H2O <=> 2-Dehydro-3-deoxy-D-arabino-heptonate 7-phosphate + Orthophosphate (R01826, EC 2.5.1.54). Catalysed by 3-deoxy-7-phosphoheptulonate synthase: HPELS_00680.
2. 2-Dehydro-3-deoxy-D-arabino-heptonate 7-phosphate <=> 3-Dehydroquinate. 2-Dehydro-3-deoxy-D-arabino-heptonate 7-phosphate <=> 3-Dehydroquinate + Orthophosphate (R03083, EC 4.2.3.4). Catalysed by 3-dehydroquinate synthase: aroB (HPELS_05330).
3. 3-Dehydroquinate <=> 3-Dehydroshikimate. 3-Dehydroquinate <=> 3-Dehydroshikimate + H2O (R03084, EC 4.2.1.10). Catalysed by 3-dehydroquinate dehydratase II: HPELS_04695.
4. 3-Dehydroshikimate <=> Shikimate. Shikimate + NADP+ <=> 3-Dehydroshikimate + NADPH + H+ (R02413, EC 1.1.1.25). Catalysed by shikimate dehydrogenase: aroE (HPELS_06495).
5. Shikimate <=> Shikimate 3-phosphate. ATP + Shikimate <=> ADP + Shikimate 3-phosphate (R02412, EC 2.7.1.71). Catalysed by shikimate kinase: aroK (HPELS_00800).
6. Shikimate 3-phosphate <=> 5-O-(1-Carboxyvinyl)-3-phosphoshikimate. Phosphoenolpyruvate + Shikimate 3-phosphate <=> Orthophosphate + 5-O-(1-Carboxyvinyl)-3-phosphoshikimate (R03460, EC 2.5.1.19). Catalysed by 3-phosphoshikimate 1-carboxyvinyltransferase: HPELS_01430.
7. 5-O-(1-Carboxyvinyl)-3-phosphoshikimate <=> Chorismate. 5-O-(1-Carboxyvinyl)-3-phosphoshikimate <=> Chorismate + Orthophosphate (R01714, EC 4.2.3.5). Catalysed by chorismate synthase: HPELS_03215.

Tryptophan biosynthesis, chorismate => tryptophan (module M00023, complete in this genome)
1. Chorismate <=> Anthranilate. Chorismate + Ammonia <=> Anthranilate + Pyruvate + H2O (R00985, EC 4.1.3.27). Catalysed by anthranilate synthase component I: HPELS_06660; anthranilate synthase component II: HPELS_06655. Alternatively: Chorismate + L-Glutamine <=> Anthranilate + Pyruvate + L-Glutamate (R00986, EC 4.1.3.27). Catalysed by anthranilate synthase component I: HPELS_06660; anthranilate synthase component II: HPELS_06655.
2. Anthranilate <=> N-(5-Phospho-D-ribosyl)anthranilate. N-(5-Phospho-D-ribosyl)anthranilate + Diphosphate <=> Anthranilate + 5-Phospho-alpha-D-ribose 1-diphosphate (R01073, EC 2.4.2.18). Catalysed by anthranilate phosphoribosyltransferase: trpD (HPELS_06650).
3. N-(5-Phospho-D-ribosyl)anthranilate <=> 1-(2-Carboxyphenylamino)-1-deoxy-D-ribulose 5-phosphate (R03509, EC 5.3.1.24). Catalysed by indole-3-glycerol phosphate synthase / phosphoribosylanthranilate isomerase: HPELS_06645.
4. 1-(2-Carboxyphenylamino)-1-deoxy-D-ribulose 5-phosphate <=> Indoleglycerol phosphate. 1-(2-Carboxyphenylamino)-1-deoxy-D-ribulose 5-phosphate <=> Indoleglycerol phosphate + CO2 + H2O (R03508, EC 4.1.1.48). Catalysed by indole-3-glycerol phosphate synthase: HPELS_05365; indole-3-glycerol phosphate synthase / phosphoribosylanthranilate isomerase: HPELS_06645.
5. Indoleglycerol phosphate <=> L-Tryptophan. L-Serine + Indoleglycerol phosphate <=> L-Tryptophan + D-Glyceraldehyde 3-phosphate + H2O (R02722, EC 4.2.1.20). Catalysed by tryptophan synthase alpha chain: trpA (HPELS_06635); tryptophan synthase beta chain: HPELS_06640.

Threonine biosynthesis, aspartate => homoserine => threonine (module M00018, complete in this genome)
1. L-Aspartate <=> 4-Phospho-L-aspartate. ATP + L-Aspartate <=> ADP + 4-Phospho-L-aspartate (R00480, EC 2.7.2.4). Catalysed by aspartate kinase: HPELS_06375.
2. 4-Phospho-L-aspartate <=> L-Aspartate 4-semialdehyde. L-Aspartate 4-semialdehyde + Orthophosphate + NADP+ <=> 4-Phospho-L-aspartate + NADPH + H+ (R02291, EC 1.2.1.11). Catalysed by aspartate-semialdehyde dehydrogenase: HPELS_06180.
3. L-Aspartate 4-semialdehyde <=> L-Homoserine. L-Homoserine + NAD+ <=> L-Aspartate 4-semialdehyde + NADH + H+ (R01773, EC 1.1.1.3). Catalysed by homoserine dehydrogenase: HPELS_02405. Alternatively: L-Homoserine + NADP+ <=> L-Aspartate 4-semialdehyde + NADPH + H+ (R01775, EC 1.1.1.3). Catalysed by homoserine dehydrogenase: HPELS_02405.
4. L-Homoserine <=> O-Phospho-L-homoserine. ATP + L-Homoserine <=> ADP + O-Phospho-L-homoserine (R01771, EC 2.7.1.39). Catalysed by homoserine kinase: HPELS_04765.
5. O-Phospho-L-homoserine <=> L-Threonine. O-Phospho-L-homoserine + H2O <=> L-Threonine + Orthophosphate (R01466, EC 4.2.3.1). Catalysed by threonine synthase: HPELS_00510.

Cysteine biosynthesis, serine => cysteine (module M00021, complete in this genome)
1. L-Serine <=> O-Acetyl-L-serine. L-Serine + Acetyl-CoA <=> O-Acetyl-L-serine + CoA (R00586, EC 2.3.1.30). Catalysed by serine O-acetyltransferase: HPELS_06295.
2. O-Acetyl-L-serine + Hydrogen sulfide <=> L-Cysteine. O-Acetyl-L-serine + Hydrogen sulfide <=> L-Cysteine + Acetate (R00897, EC 2.5.1.47). Catalysed by cysteine synthase: HPELS_00565.

Riboflavin biosynthesis, plants and bacteria, GTP => riboflavin/FMN/FAD (module M00125, partly present)
1. GTP <=> 2,5-Diamino-6-(5-phospho-D-ribosylamino)pyrimidin-4(3H)-one. GTP + 4 H2O <=> Formate + 2,5-Diamino-6-(5-phospho-D-ribosylamino)pyrimidin-4(3H)-one + 2 Orthophosphate (R00425, EC 3.5.4.25). Catalysed by GTP cyclohydrolase II: ribA (HPELS_02510); 3,4-dihydroxy 2-butanone 4-phosphate synthase / GTP cyclohydrolase II: HPELS_02500.
2. 2,5-Diamino-6-(5-phospho-D-ribosylamino)pyrimidin-4(3H)-one <=> 5-Amino-6-(5'-phosphoribosylamino)uracil. 2,5-Diamino-6-(5-phospho-D-ribosylamino)pyrimidin-4(3H)-one + H2O <=> 5-Amino-6-(5'-phosphoribosylamino)uracil + Ammonia (R03459, EC 3.5.4.26). Catalysed by diaminohydroxyphosphoribosylaminopyrimidine deaminase / 5-amino-6-(5-phosphoribosylamino)uracil reductase: HPELS_07750.
3. 5-Amino-6-(5'-phosphoribosylamino)uracil <=> 5-Amino-6-(5'-phospho-D-ribitylamino)uracil. 5-Amino-6-(5'-phospho-D-ribitylamino)uracil + NADP+ <=> 5-Amino-6-(5'-phosphoribosylamino)uracil + NADPH + H+ (R03458, EC 1.1.1.193). Catalysed by diaminohydroxyphosphoribosylaminopyrimidine deaminase / 5-amino-6-(5-phosphoribosylamino)uracil reductase: HPELS_07750.
4. 5-Amino-6-(5'-phospho-D-ribitylamino)uracil <=> 5-Amino-6-(1-D-ribitylamino)uracil. Reaction R07280. No gene is listed for this step.
5. New starting compound: D-Ribulose 5-phosphate <=> L-3,4-Dihydroxybutan-2-one 4-phosphate. D-Ribulose 5-phosphate <=> L-3,4-Dihydroxybutan-2-one 4-phosphate + Formate (R07281, EC 4.1.99.12). Catalysed by 3,4-dihydroxy 2-butanone 4-phosphate synthase / GTP cyclohydrolase II: HPELS_02500.
6. 5-Amino-6-(1-D-ribitylamino)uracil + L-3,4-Dihydroxybutan-2-one 4-phosphate <=> 6,7-Dimethyl-8-(D-ribityl)lumazine. 5-Amino-6-(1-D-ribitylamino)uracil + L-3,4-Dihydroxybutan-2-one 4-phosphate <=> 6,7-Dimethyl-8-(D-ribityl)lumazine + 2 H2O + Orthophosphate (R04457, EC 2.5.1.78). Catalysed by 6,7-dimethyl-8-ribityllumazine synthase: ribH (HPELS_00010).
7. 6,7-Dimethyl-8-(D-ribityl)lumazine <=> Riboflavin. 2 6,7-Dimethyl-8-(D-ribityl)lumazine <=> Riboflavin + 5-Amino-6-(1-D-ribitylamino)uracil (R00066, EC 2.5.1.9). Catalysed by riboflavin synthase: HPELS_08210.
8. Riboflavin <=> FMN. ATP + Riboflavin <=> ADP + FMN (R00549, EC 2.7.1.26). Catalysed by riboflavin kinase / FMN adenylyltransferase: HPELS_04960.
9. FMN <=> FAD. ATP + FMN <=> Diphosphate + FAD (R00161, EC 2.7.7.2). Catalysed by riboflavin kinase / FMN adenylyltransferase: HPELS_04960.

C5 isoprenoid biosynthesis, non-mevalonate pathway (module M00096, partly present)
1. D-Glyceraldehyde 3-phosphate + Pyruvate <=> 1-Deoxy-D-xylulose 5-phosphate. Pyruvate + D-Glyceraldehyde 3-phosphate <=> 1-Deoxy-D-xylulose 5-phosphate + CO2 (R05636, EC 2.2.1.7). Catalysed by 1-deoxy-D-xylulose-5-phosphate synthase: HPELS_05015.
2. 1-Deoxy-D-xylulose 5-phosphate <=> 2-C-Methyl-D-erythritol 4-phosphate. 2-C-Methyl-D-erythritol 4-phosphate + NADP+ <=> 1-Deoxy-D-xylulose 5-phosphate + NADPH + H+ (R05688, EC 1.1.1.267). Catalysed by 1-deoxy-D-xylulose-5-phosphate reductoisomerase: HPELS_05690.
3. 2-C-Methyl-D-erythritol 4-phosphate <=> 4-(Cytidine 5'-diphospho)-2-C-methyl-D-erythritol. 2-C-Methyl-D-erythritol 4-phosphate + CTP <=> 4-(Cytidine 5'-diphospho)-2-C-methyl-D-erythritol + Diphosphate (R05633, EC 2.7.7.60). Catalysed by 2-C-methyl-D-erythritol 4-phosphate cytidylyltransferase / 2-C-methyl-D-erythritol 2,4-cyclodiphosphate synthase: ispDF (HPELS_04605).
4. 4-(Cytidine 5'-diphospho)-2-C-methyl-D-erythritol <=> 2-Phospho-4-(cytidine 5'-diphospho)-2-C-methyl-D-erythritol. 4-(Cytidine 5'-diphospho)-2-C-methyl-D-erythritol + ATP <=> 2-Phospho-4-(cytidine 5'-diphospho)-2-C-methyl-D-erythritol + ADP (R05634, EC 2.7.1.148). Catalysed by 4-diphosphocytidyl-2-C-methyl-D-erythritol kinase: HPELS_07420.
5. 2-Phospho-4-(cytidine 5'-diphospho)-2-C-methyl-D-erythritol <=> 2-C-Methyl-D-erythritol 2,4-cyclodiphosphate. 2-Phospho-4-(cytidine 5'-diphospho)-2-C-methyl-D-erythritol <=> 2-C-Methyl-D-erythritol 2,4-cyclodiphosphate + CMP (R05637, EC 4.6.1.12). Catalysed by 2-C-methyl-D-erythritol 4-phosphate cytidylyltransferase / 2-C-methyl-D-erythritol 2,4-cyclodiphosphate synthase: ispDF.
6. 2-C-Methyl-D-erythritol 2,4-cyclodiphosphate <=> 1-Hydroxy-2-methyl-2-butenyl 4-diphosphate. 2-C-Methyl-D-erythritol 2,4-cyclodiphosphate + 2 Reduced ferredoxin <=> 1-Hydroxy-2-methyl-2-butenyl 4-diphosphate + H2O + 2 Oxidized ferredoxin (R08689, EC 1.17.7.1). Catalysed by (E)-4-hydroxy-3-methylbut-2-enyl-diphosphate synthase: ispG (HPELS_03425). Alternatively: 1-Hydroxy-2-methyl-2-butenyl 4-diphosphate + H2O + Oxidized flavodoxin <=> 2-C-Methyl-D-erythritol 2,4-cyclodiphosphate + Reduced flavodoxin (R10859, EC 1.17.7.3). Catalysed by (E)-4-hydroxy-3-methylbut-2-enyl-diphosphate synthase: ispG.
7. 1-Hydroxy-2-methyl-2-butenyl 4-diphosphate <=> Isopentenyl diphosphate. 1-Hydroxy-2-methyl-2-butenyl 4-diphosphate + 2 Reduced ferredoxin + 2 H+ <=> Isopentenyl diphosphate + 2 Oxidized ferredoxin + H2O (R05884, EC 1.17.7.4). Catalysed by 4-hydroxy-3-methylbut-2-en-1-yl diphosphate reductase: ispH (HPELS_01425).
8. Isopentenyl diphosphate <=> Dimethylallyl diphosphate. Reaction R01123. No gene is listed for this step.

Lysine biosynthesis, DAP aminotransferase pathway, aspartate => lysine (module M00527, partly present)
1. L-Aspartate <=> 4-Phospho-L-aspartate. Reaction R00480 (HPELS_06375), as in step 1 of module M00018.
2. 4-Phospho-L-aspartate <=> L-Aspartate 4-semialdehyde. Reaction R02291 (HPELS_06180), as in step 2 of module M00018.
3. L-Aspartate 4-semialdehyde <=> (2S,4S)-4-Hydroxy-2,3,4,5-tetrahydrodipicolinate. L-Aspartate 4-semialdehyde + Pyruvate <=> (2S,4S)-4-Hydroxy-2,3,4,5-tetrahydrodipicolinate + H2O (R10147, EC 4.3.3.7). Catalysed by 4-hydroxy-tetrahydrodipicolinate synthase: HPELS_04575.
4. (2S,4S)-4-Hydroxy-2,3,4,5-tetrahydrodipicolinate <=> 2,3,4,5-Tetrahydrodipicolinate. 2,3,4,5-Tetrahydrodipicolinate + NAD+ + H2O <=> (2S,4S)-4-Hydroxy-2,3,4,5-tetrahydrodipicolinate + NADH + H+ (R04198, EC 1.17.1.8). Catalysed by 4-hydroxy-tetrahydrodipicolinate reductase: HPELS_04070. Alternatively: 2,3,4,5-Tetrahydrodipicolinate + NADP+ + H2O <=> (2S,4S)-4-Hydroxy-2,3,4,5-tetrahydrodipicolinate + NADPH + H+ (R04199, EC 1.17.1.8). Catalysed by 4-hydroxy-tetrahydrodipicolinate reductase: HPELS_04070.
5. 2,3,4,5-Tetrahydrodipicolinate <=> LL-2,6-Diaminoheptanedioate. Reaction R07613. No gene is listed for this step.
6. LL-2,6-Diaminoheptanedioate <=> meso-2,6-Diaminoheptanedioate (R02735, EC 5.1.1.7). Catalysed by diaminopimelate epimerase: dapF (HPELS_03740).
7. meso-2,6-Diaminoheptanedioate <=> L-Lysine. meso-2,6-Diaminoheptanedioate <=> L-Lysine + CO2 (R00451, EC 4.1.1.20). Catalysed by diaminopimelate decarboxylase: HPELS_05290.

Valine/isoleucine biosynthesis, pyruvate => valine / 2-oxobutanoate => isoleucine (module M00019, partly present)
1. Pyruvate <=> (S)-2-Acetolactate. Reaction R00226. No gene is listed for this step.
2. (S)-2-Acetolactate <=> 3-Hydroxy-3-methyl-2-oxobutanoic acid (R05071, EC 1.1.1.86). Catalysed by ketol-acid reductoisomerase: HPELS_05095.
3. 3-Hydroxy-3-methyl-2-oxobutanoic acid <=> (R)-2,3-Dihydroxy-3-methylbutanoate. (R)-2,3-Dihydroxy-3-methylbutanoate + NADP+ <=> 3-Hydroxy-3-methyl-2-oxobutanoic acid + NADPH + H+ (R04440, EC 1.1.1.86). Catalysed by ketol-acid reductoisomerase: HPELS_05095.
  Alternative to steps 2-3: (S)-2-Acetolactate => (R)-2,3-Dihydroxy-3-methylbutanoate. (R)-2,3-Dihydroxy-3-methylbutanoate + NADP+ <=> (S)-2-Acetolactate + NADPH + H+ (R04439, EC 1.1.1.86). Catalysed by ketol-acid reductoisomerase: HPELS_05095.
4. (R)-2,3-Dihydroxy-3-methylbutanoate <=> 3-Methyl-2-oxobutanoic acid. Reaction R04441. No gene is listed for this step.
5. 3-Methyl-2-oxobutanoic acid <=> L-Valine. L-Valine + 2-Oxoglutarate <=> 3-Methyl-2-oxobutanoic acid + L-Glutamate (R01214, EC 2.6.1.42). Catalysed by branched-chain amino acid aminotransferase: HPELS_07565.
6. New starting compound: 2-Oxobutanoate <=> (S)-2-Aceto-2-hydroxybutanoate. Reaction R08648. No gene is listed for this step.
7. (S)-2-Aceto-2-hydroxybutanoate <=> (R)-3-Hydroxy-3-methyl-2-oxopentanoate (R05069, EC 1.1.1.86). Catalysed by ketol-acid reductoisomerase: HPELS_05095.
8. (R)-3-Hydroxy-3-methyl-2-oxopentanoate <=> (R)-2,3-Dihydroxy-3-methylpentanoate. (R)-2,3-Dihydroxy-3-methylpentanoate + NADP+ <=> (R)-3-Hydroxy-3-methyl-2-oxopentanoate + NADPH + H+ (R05068, EC 1.1.1.86). Catalysed by ketol-acid reductoisomerase: HPELS_05095.
9. (R)-2,3-Dihydroxy-3-methylpentanoate <=> (S)-3-Methyl-2-oxopentanoic acid. Reaction R05070. No gene is listed for this step.
10. (S)-3-Methyl-2-oxopentanoic acid <=> L-Isoleucine. L-Isoleucine + 2-Oxoglutarate <=> (S)-3-Methyl-2-oxopentanoic acid + L-Glutamate (R02199, EC 2.6.1.42). Catalysed by branched-chain amino acid aminotransferase: HPELS_07565.

Pantothenate biosynthesis, valine/L-aspartate => pantothenate (module M00119, partly present)
1. L-Valine <=> 3-Methyl-2-oxobutanoic acid. Reaction R01214 (HPELS_07565), as in step 5 of module M00019.
2. 3-Methyl-2-oxobutanoic acid <=> 2-Dehydropantoate. 5,10-Methylenetetrahydrofolate + 3-Methyl-2-oxobutanoic acid + H2O <=> Tetrahydrofolate + 2-Dehydropantoate (R01226, EC 2.1.2.11). Catalysed by 3-methyl-2-oxobutanoate hydroxymethyltransferase: panB (HPELS_04805).
3. 2-Dehydropantoate <=> (R)-Pantoate. Reaction R02472. No gene is listed for this step.
4. New starting compound: L-Aspartate <=> beta-Alanine. L-Aspartate <=> beta-Alanine + CO2 (R00489, EC 4.1.1.11). Catalysed by aspartate 1-decarboxylase: HPELS_00160.
5. (R)-Pantoate + beta-Alanine <=> Pantothenate. ATP + (R)-Pantoate + beta-Alanine <=> AMP + Diphosphate + Pantothenate (R02473, EC 6.3.2.1). Catalysed by pantoate--beta-alanine ligase: panC (HPELS_00035).

C10-C20 isoprenoid biosynthesis, bacteria (module M00364, partly present)
1. Dimethylallyl diphosphate + Isopentenyl diphosphate <=> Geranyl diphosphate. Dimethylallyl diphosphate + Isopentenyl diphosphate <=> Diphosphate + Geranyl diphosphate (R01658, EC 2.5.1.1). Catalysed by farnesyl diphosphate synthase: HPELS_01860.
2. Geranyl diphosphate + Isopentenyl diphosphate <=> trans,trans-Farnesyl diphosphate. Geranyl diphosphate + Isopentenyl diphosphate <=> Diphosphate + trans,trans-Farnesyl diphosphate (R02003, EC 2.5.1.10). Catalysed by farnesyl diphosphate synthase: HPELS_01860.
3. trans,trans-Farnesyl diphosphate + Isopentenyl diphosphate <=> Geranylgeranyl diphosphate. Reaction R02061. No gene is listed for this step.

Further reactions
  Acetyl-CoA <=> Acetoacetyl-CoA. 2 Acetyl-CoA <=> CoA + Acetoacetyl-CoA (R00238, EC 2.3.1.9). Catalysed by acetyl-CoA C-acetyltransferase: HPELS_03040.
  trans-Anhydromevalonate 5-phosphate <=> Isopentenyl phosphate. trans-Anhydromevalonate 5-phosphate <=> Isopentenyl phosphate + CO2 (R12895, EC 4.1.1.126). Catalysed by flavin prenyltransferase: HPELS_07605.
  Glycolate + Oxygen <=> Glyoxylate + Hydrogen peroxide (R00475, EC 1.1.3.15). Catalysed by glycolate dehydrogenase FAD-linked subunit: HPELS_04075.
  Hydrogen peroxide <=> Oxygen. 2 Hydrogen peroxide <=> Oxygen + 2 H2O (R00009, EC 1.11.1.6). Catalysed by catalase: HPELS_02155, HPELS_04440.
  Glycine <=> L-Serine. 5,10-Methylenetetrahydrofolate + Glycine + H2O <=> Tetrahydrofolate + L-Serine (R00945, EC 2.1.2.1). Catalysed by glycine hydroxymethyltransferase: HPELS_05860.
  Demethylmenaquinol <=> Menaquinol. Demethylmenaquinol + S-Adenosyl-L-methionine <=> Menaquinol + S-Adenosyl-L-homocysteine (R09736, EC 2.1.1.163). Catalysed by demethylmenaquinone methyltransferase / 2-methoxy-6-polyprenyl-1,4-benzoquinol methylase: ubiE (HPELS_07645).
  4-Hydroxybenzoate + all-trans-Polyprenyl diphosphate <=> 4-Hydroxy-3-polyprenylbenzoate. all-trans-Polyprenyl diphosphate + 4-Hydroxybenzoate <=> 4-Hydroxy-3-polyprenylbenzoate + Diphosphate (R05000, EC 2.5.1.39). Catalysed by 4-hydroxybenzoate polyprenyltransferase: ubiA (HPELS_07055).
  4-Hydroxy-3-polyprenylbenzoate <=> 2-Polyprenylphenol. 2-Polyprenylphenol + CO2 <=> 4-Hydroxy-3-polyprenylbenzoate (R04985, EC 4.1.1.98). Catalysed by 4-hydroxy-3-polyprenylbenzoate decarboxylase: HPELS_01405; flavin prenyltransferase: HPELS_07605.
  2-Methoxy-6-all-trans-polyprenyl-1,4-benzoquinol <=> 5-Methoxy-2-methyl-3-(all-trans-polyprenyl)benzene-1,4-diol. S-Adenosyl-L-methionine + 2-Methoxy-6-all-trans-polyprenyl-1,4-benzoquinol <=> S-Adenosyl-L-homocysteine + 5-Methoxy-2-methyl-3-(all-trans-polyprenyl)benzene-1,4-diol (R09737, EC 2.1.1.201). Catalysed by demethylmenaquinone methyltransferase / 2-methoxy-6-polyprenyl-1,4-benzoquinol methylase: ubiE.
  D-Mannose 6-phosphate <=> D-Mannose 1-phosphate (R01818, EC 5.4.2.8). Catalysed by phosphomannomutase / phosphoglucomutase: HPELS_06625.
  D-Mannose 1-phosphate <=> GDP-mannose. GTP + D-Mannose 1-phosphate <=> Diphosphate + GDP-mannose (R00885, EC 2.7.7.13). Catalysed by mannose-1-phosphate guanylyltransferase: HPELS_00200.
  Anthraniloyl-CoA <=> 2-Methylquinolin-4-ol. Anthraniloyl-CoA + 2 Malonyl-CoA <=> 2-Methylquinolin-4-ol + 3 CO2 + 3 CoA (R12049, EC 2.3.1.-). Catalysed by acyl carrier protein: acpP (HPELS_03775).
  Indoleglycerol phosphate <=> Indole. Indoleglycerol phosphate <=> Indole + D-Glyceraldehyde 3-phosphate (R02340, EC 4.2.1.20). Catalysed by tryptophan synthase alpha chain: trpA; tryptophan synthase beta chain: HPELS_06640.
  L-Methionine <=> S-Adenosyl-L-methionine. Orthophosphate + Diphosphate + S-Adenosyl-L-methionine <=> ATP + L-Methionine + H2O (R00177, EC 2.5.1.6). Catalysed by S-adenosylmethionine synthetase: HPELS_05800.
  Acetyl-CoA + Oxaloacetate <=> Citrate. Citrate + CoA <=> Acetyl-CoA + H2O + Oxaloacetate (R00351, EC 2.3.3.1). Catalysed by citrate synthase: gltA (HPELS_00120).
  Citrate <=> cis-Aconitate. Citrate <=> cis-Aconitate + H2O (R01325, EC 4.2.1.3). Catalysed by aconitate hydratase 2 / 2-methylisocitrate dehydratase: HPELS_02615.
  cis-Aconitate <=> Isocitrate. Isocitrate <=> cis-Aconitate + H2O (R01900, EC 4.2.1.3). Catalysed by aconitate hydratase 2 / 2-methylisocitrate dehydratase: HPELS_02615.
  Ammonia <=> L-Glutamine. ATP + L-Glutamate + Ammonia <=> ADP + Orthophosphate + L-Glutamine (R00253, EC 6.3.1.2). Catalysed by glutamine synthetase: HPELS_03920.
  L-Glutamine <=> Carbamoyl phosphate. 2 ATP + L-Glutamine + HCO3- + H2O <=> 2 ADP + Orthophosphate + L-Glutamate + Carbamoyl phosphate (R00575, EC 6.3.5.5). Catalysed by carbamoyl-phosphate synthase small subunit: HPELS_06415.
  Chorismate <=> Prephenate (R01715, EC 5.4.99.5). Catalysed by chorismate mutase: HPELS_05285.
  Phenylpyruvate <=> L-Phenylalanine. L-Phenylalanine + 2-Oxoglutarate <=> Phenylpyruvate + L-Glutamate (R00694, EC 2.6.1.1). Catalysed by aspartate aminotransferase: HPELS_03175.
